Histidine metabolism - Bradyrhizobium sp. BWC-3-1
KEGG pathway brah00340
Organism: Bradyrhizobium sp. BWC-3-1
Derived from the reference map by orthology, which does not show that the pathway is active here.
Only part of this genome's gene assignments is listed here.
Class: Metabolism > Amino acid metabolism

[Reactions]
  3-(Imidazol-4-yl)-2-oxopropyl phosphate <=> L-Histidinol phosphate. L-Histidinol phosphate + 2-Oxoglutarate <=> 3-(Imidazol-4-yl)-2-oxopropyl phosphate + L-Glutamate (R03243, EC 2.6.1.9). Catalysed by histidinol-phosphate aminotransferase: hisC (RX329_04650), hisC (RX329_12940), hisC (RX329_36300).
  L-Histidinol phosphate => L-Histidinol. L-Histidinol phosphate + H2O <=> L-Histidinol + Orthophosphate (R03013, EC 3.1.3.15). Catalysed by histidinol-phosphatase: hisN (RX329_05195).
  L-Histidinol => L-Histidinal. L-Histidinol + NAD+ <=> L-Histidinal + NADH + H+ (R03012, EC 1.1.1.23). Catalysed by histidinol dehydrogenase: hisD (RX329_03805).
  L-Histidinal => L-Histidine. L-Histidinal + H2O + NAD+ <=> L-Histidine + NADH + H+ (R01163, EC 1.1.1.23). Catalysed by histidinol dehydrogenase: hisD.
  Urocanate => 4-Imidazolone-5-propanoate. 4-Imidazolone-5-propanoate <=> Urocanate + H2O (R02914, EC 4.2.1.49). Catalysed by urocanate hydratase: hutU (RX329_12900).
  4-Imidazolone-5-propanoate => N-Formimino-L-glutamate. 4-Imidazolone-5-propanoate + H2O <=> N-Formimino-L-glutamate (R02288, EC 3.5.2.7). Catalysed by imidazolonepropionase: hutI (RX329_12890).

[Modules complete in this genome]
  Histidine biosynthesis, PRPP => histidine (M00026)
